One subsystem of model_modified (SysBioChalmers/EnzymeConstrained_humanModels), a genome-scale metabolic model of Homo sapiens: 26 reactions and 29 genes.

1. HMR_0712, EC 1.1.1.42
   isocitrate + NADP+ => AKG + CO2 + NADPH  (peroxisome)
   Genes: IDH1 or IDH2
   Evidence: PMID 15173171, 10521434

2. HMR_3992, EC 1.6.2.2
   2 ferricytochrome B5 + H+ + NADH <=> 2 ferrocytochrome B5 + NAD+  (cytosol)
   Genes: CYB5R4 or CYB5R3 or CYB5R1 or CYB5R2 or CYB5R5
   Evidence: PMID 2500149, 6841358, 7294831, 8143727

3. HMR_4263, EC 3.6.1.22
   H2O + NAD+ => AMP + 2 H+ + nicotinamide D-ribonucleotide  (cytosol)
   Genes: NUDT12

4. HMR_4262, EC 2.4.2.12
   nicotinamide D-ribonucleotide + PPi <=> H+ + nicotinamide + PRPP  (cytosol)
   Genes: NAMPT
   Evidence: PMID 12555668, 1443581, 14612543, 4344987, 6176238

5. HMR_7676, EC 2.1.1.1
   nicotinamide + SAM => 1-methylnicotinamide + SAH  (cytosol)
   Genes: NNMT

6. HMR_8791, EC 2.4.2.1
   H+ + nicotinamide + ribose-1-phosphate <=> nicotinamide ribonucleoside + Pi  (cytosol)
   Genes: PNP

7. HMR_4265, EC 2.7.1.22
   ATP + nicotinamide ribonucleoside => ADP + H+ + nicotinamide D-ribonucleotide  (cytosol)
   Genes: NMRK1

8. HMR_4264, EC 3.1.3.5
   H2O + nicotinamide D-ribonucleotide => nicotinamide ribonucleoside + Pi  (cytosol)
   Genes: ACP3 or NT5C2 or NT5C3A or NT5C or NT5E or NT5C3B

9. HMR_4259, EC 3.5.1.42
   H2O + nicotinamide D-ribonucleotide => H+ + NH3 + nicotinate ribonucleotide  (cytosol)
   Evidence: PMID 7021549

10. HMR_4252, EC 3.1.3.5
   H2O + nicotinate ribonucleotide => nicotinate D-ribonucleoside + Pi  (cytosol)
   Genes: ACP3 or NT5C2 or NT5C3A or NT5C or NT5E or NT5C3B or RBAK
   Evidence: PMID 11690631, 17405878, 6284244, 7999131

11. HMR_4253
   ATP + nicotinate D-ribonucleoside => ADP + H+ + nicotinate ribonucleotide  (cytosol)
   Genes: NMRK1

12. HMR_4254, EC 2.4.2.11
   H+ + nicotinate + PRPP <=> nicotinate ribonucleotide + PPi  (cytosol)
   Genes: NAPRT
   Evidence: PMID 17604275

13. HMR_4257, EC 2.7.7.1, 2.7.7.18
   ATP + H+ + nicotinate ribonucleotide <=> deamido-NAD + PPi  (cytosol)
   Genes: NMNAT1

14. HMR_4255, EC 3.6.1.22, 3.6.1.9
   deamido-NAD + H2O => AMP + 2 H+ + nicotinate ribonucleotide  (cytosol)
   Genes: NUDT12
   Evidence: PMID 11579996, 11946484

15. HMR_4260, EC 6.3.5.1
   ATP + deamido-NAD + glutamine + H2O => AMP + glutamate + H+ + NAD+ + PPi  (cytosol)
   Genes: NADSYN1
   Evidence: PMID 11947665, 12547821, 2107886

16. HMR_4261, EC 6.3.5.1
   ATP + deamido-NAD + NH3 => AMP + NAD+ + PPi  (cytosol)
   Genes: NADSYN1

17. HMR_4662, EC 2.4.2.1
   nicotinate D-ribonucleoside + Pi => H+ + nicotinate + ribose-1-phosphate  (cytosol)
   Genes: PNP
   Evidence: PMID 2301, 37803

18. HMR_4251, EC 2.4.2.19
   2 H+ + PRPP + quinolinate => CO2 + nicotinate ribonucleotide + PPi  (cytosol)
   Genes: QPRT
   Evidence: PMID 17868694

19. HMR_4267, EC 2.7.7.1
   ATP + H+ + nicotinamide D-ribonucleotide => NAD+ + PPi  (mitochondria)
   Genes: NMNAT1

20. HMR_4269, EC 2.7.1.23
   ATP + NAD+ => ADP + H+ + NADP+  (cytosol)
   Genes: NADK or NADK2
   Evidence: PMID 11594753

21. HMR_4270, EC 3.1.3.2
   H2O + NADP+ => NAD+ + Pi  (cytosol)
   Genes: ACP3 or ACP1 or PXYLP1 or ACP6

22. HMR_4276, EC 2.7.7.1
   ATP + H+ + nicotinate ribonucleotide <=> deamido-NAD + PPi  (nucleus)
   Genes: NMNAT1

23. HMR_4278, EC 6.3.5.1
   ATP + deamido-NAD + NH3 => AMP + NAD+ + PPi  (nucleus)
   Genes: NADSYN1

24. HMR_7623, EC 2.4.2.31
   L-arginine + NAD+ => omega-N-(ADP-D-ribosyl)-L-arginine + H+ + nicotinamide  (cytosol)
   Genes: SIRT6

25. HMR_7625, EC 2.4.2.31
   L-arginine + H2O + NAD+ => N(omega)-(ADP-D-ribosyl)-L-arginine + nicotinamide  (cytosol)
   Genes: SIRT6

26. HMR_8790, EC 2.7.7.1
   ATP + H+ + nicotinamide D-ribonucleotide => NAD+ + PPi  (nucleus)
   Genes: NMNAT1

Genes: IDH1, IDH2, CYB5R4, CYB5R3, CYB5R1, CYB5R2, CYB5R5, QPRT, ACP3, NT5C2, NT5C3A, NT5C, NT5E, NT5C3B, RBAK, NMRK1, NAPRT, NUDT12, NMNAT1, NADSYN1, NAMPT, NADK, NADK2, ACP1, PXYLP1, ACP6, PNP, SIRT6, NNMT

Subsystem: Nicotinate and nicotinamide metabolism